Propanoate metabolism in Acidilobus saccharovorans (strain DSM 16705 / VKM B-2471 / 345-15)
Subsystem of Path2Models BMID000000141245, a genome-scale metabolic model of Acidilobus saccharovorans (strain DSM 16705 / VKM B-2471 / 345-15). It holds 12 reactions and 25 genes.
The model assigns no subsystems; reactions are grouped by the KEGG pathway of their KEGG reaction, so a group may be only a fragment of its pathway. Arrows are two-way because the pipeline did not curate directions.

1. Acetyl-CoA:acetyl-CoA C-acetyltransferase (MNXR341_i), EC 2.3.1.16, 2.3.1.9
   CoA + acetoacetyl-CoA(4-) <=> 2 acetyl-CoA(4-)  (intracellular)
   Genes: ASAC_RS00120 [ASAC_0026] or ASAC_RS01650 [ASAC_0321] or ASAC_RS05240 [ASAC_1036] or ASAC_RS06395 [ASAC_1261] or ASAC_RS06400 [ASAC_1262]
   KEGG R00238

2. beta-alanine:2-oxoglutarate aminotransferase (MNXR32735_i), EC 2.6.1.19, 2.6.1.55
   3-oxopropanoate + L-glutamate <=> beta-alanine zwitterion + 2-oxoglutarate  (intracellular)
   Genes: ASAC_RS01845 [ASAC_0359] or MetaCyc_GH9G_372_MONOMER
   KEGG R00908

3. L-Alanine:3-oxopropanoate aminotransferase (MNXR738_i), EC 2.6.1.18
   3-oxopropanoate + L-alanine zwitterion <=> beta-alanine zwitterion + pyruvate  (intracellular)
   Genes: ASAC_RS01845 [ASAC_0359]
   KEGG R00907

4. 2-Hydroxybutane-1,2,3-tricarboxylate hydro-lyase (MNXR3440_i), EC 4.2.1.79
   (2R,3S)-2-methylcitrate <=> (Z)-but-2-ene-1,2,3-tricarboxylate + H2O  (intracellular)
   Genes: ASAC_RS05175 [ASAC_1025]
   KEGG R04424

5. Propionyladenylate:CoA propionyltransferase (MNXR5630_i), EC 6.2.1.1, 6.2.1.17
   H(+) + AMP + propionyl-CoA(4-) <=> CoA + propanoyl-AMP(1-)  (intracellular)
   Genes: ASAC_RS02760 [ASAC_0539] or acs [ASAC_0597] or ASAC_RS05025 [ASAC_0997] or ASAC_RS06390 [ASAC_1260]
   KEGG R00926

6. ATP:propanoate adenylyltransferase (MNXR5887_i), EC 2.8.3.1, 6.2.1.1, 6.2.1.17
   H(+) + ATP + propionate <=> diphosphate(3-) + propanoyl-AMP(1-)  (intracellular)
   Genes: ASAC_RS02760 [ASAC_0539] or acs [ASAC_0597] or ASAC_RS05025 [ASAC_0997] or ASAC_RS06390 [ASAC_1260]
   KEGG R01354

7. Propanoyl-CoA:(acceptor) 2,3-oxidoreductase (MNXR59645_i), EC 1.3.8.7, 1.3.99.3
   Electron-transferring flavoprotein + propionyl-CoA(4-) <=> a reduced electron-transfer flavoprotein + acryloyl-CoA(4-)  (intracellular)
   Genes: ASAC_RS05270 [ASAC_1042]
   KEGG R04432

8. 2-oxobutanoate:ferredoxin 2-oxidoreductase (CoA-propanoylating) (MNXR6978_i), EC 1.2.7.1, 1.2.7.2
   2 H(+) + CO(2) + 2 reduced ferredoxin + propionyl-CoA(4-) <=> CoA + 2-oxobutanoate + 2 oxidized ferredoxin  (intracellular)
   Genes: ASAC_RS00470 [ASAC_0096] or ASAC_RS00475 [ASAC_0097] or ASAC_RS00480 [ASAC_0098] or ASAC_RS00485 [ASAC_0099] or porB [ASAC_1053] or ASAC_RS05335 [ASAC_1054] or ASAC_RS07950 [ASAC_1055] or ASAC_RS05345 [ASAC_1056]
   KEGG R01199

9. Propane-1,3-diol:NAD+ 1-oxidoreductase (MNXR15038_i), EC 1.1.1.1, 1.1.1.202
   H(+) + NADH(2-) + propanal <=> propan-1-ol + NAD(+)  (intracellular)
   KEGG R02377

10. Succinate:CoA ligase (ADP-forming) (MNXR4958_i), EC 6.2.1.4, 6.2.1.5
   ADP + phosphate + succinyl-CoA(5-) <=> CoA + succinate(2-) + ATP  (intracellular)
   Genes: sucD [ASAC_1072] or sucC [ASAC_1073]
   KEGG R00405

11. Succinate:CoA ligase (GDP-forming) (MNXR55927_i), EC 6.2.1.4
   H(+) + CoA + succinate(2-) + GTP <=> GDP(2-) + phosphate + succinyl-CoA(5-)  (intracellular)
   Genes: sucD [ASAC_1072] or sucC [ASAC_1073]
   KEGG R00432

12. (R)-Methylmalonyl-CoA CoA-carbonylmutase (MNXR3604_i), EC 5.4.99.2
   succinyl-CoA(5-) <=> (R)-methylmalonyl-CoA(5-)  (intracellular)
   Genes: ASAC_RS05455 [ASAC_1077] or ASAC_RS05460 [ASAC_1078]
   KEGG R00833

Genes: sucD, sucC, ASAC_RS00120, ASAC_RS01650, ASAC_RS05240, ASAC_RS06395, ASAC_RS06400, ASAC_RS05455, ASAC_RS05460, ASAC_RS01845, MetaCyc_GH9G_372_MONOMER, ASAC_RS05175, ASAC_RS02760, acs, ASAC_RS05025, ASAC_RS06390, ASAC_RS05270, ASAC_RS00470, ASAC_RS00475, ASAC_RS00480, ASAC_RS00485, porB, ASAC_RS05335, ASAC_RS07950, ASAC_RS05345